Nucleotide metabolism - Pseudomonas synxantha LBUM223
KEGG pathway pfb01232
Organism: Pseudomonas synxantha LBUM223 (Prokaryotes > Bacteria > other Gammaproteobacteria > Pseudomonas)
Projected from a reference pathway through KEGG orthologs, so not all of it need apply to this organism.
Class: Pathway map

[Deoxyribonucleotide biosynthesis, ADP/GDP/CDP/UDP => dATP/dGTP/dCTP/dUTP (module M00053, complete in this genome)]
(1) ADP => dADP. dADP + Thioredoxin disulfide + H2O <=> Thioredoxin + ADP (R02017, EC 1.17.4.1). Catalysed by ribonucleoside-diphosphate reductase alpha chain: VO64_1573; ribonucleoside-diphosphate reductase beta chain: VO64_0113, VO64_1618.
(2) dADP <=> dATP. ATP + dADP <=> ADP + dATP (R01137, EC 2.7.4.6). Catalysed by nucleoside-diphosphate kinase: VO64_1943.
(3) New starting compound: GDP => dGDP. dGDP + Thioredoxin disulfide + H2O <=> GDP + Thioredoxin (R02019, EC 1.17.4.1). Catalysed by ribonucleoside-diphosphate reductase alpha chain: VO64_1573; ribonucleoside-diphosphate reductase beta chain: VO64_0113, VO64_1618.
(4) dGDP <=> dGTP. ATP + dGDP <=> ADP + dGTP (R01857, EC 2.7.4.6). Catalysed by nucleoside-diphosphate kinase: VO64_1943.
(5) New starting compound: CDP => dCDP. dCDP + Thioredoxin disulfide + H2O <=> Thioredoxin + CDP (R02024, EC 1.17.4.1). Catalysed by ribonucleoside-diphosphate reductase alpha chain: VO64_1573; ribonucleoside-diphosphate reductase beta chain: VO64_0113, VO64_1618.
(6) dCDP <=> dCTP. ATP + dCDP <=> ADP + dCTP (R02326, EC 2.7.4.6). Catalysed by nucleoside-diphosphate kinase: VO64_1943.
(7) New starting compound: UDP <=> dUDP. dUDP + Thioredoxin disulfide + H2O <=> Thioredoxin + UDP (R02018, EC 1.17.4.1). Catalysed by ribonucleoside-diphosphate reductase alpha chain: VO64_1573; ribonucleoside-diphosphate reductase beta chain: VO64_0113, VO64_1618.
(8) dUDP <=> dUTP. ATP + dUDP <=> ADP + dUTP (R02331, EC 2.7.4.6). Catalysed by nucleoside-diphosphate kinase: VO64_1943.

[Pyrimidine deoxyribonucleotide biosynthesis, UDP => dTTP (module M00938, complete in this genome)]
(1) UDP <=> dUDP. Reaction R02018 (VO64_1573, VO64_0113, VO64_1618), as in step 7 of module M00053.
(2) dUDP <=> dUTP. Reaction R02331 (VO64_1943), as in step 8 of module M00053.
(3) dUTP => dUMP. dUTP + H2O <=> dUMP + Diphosphate (R02100, EC 3.6.1.23). Catalysed by dUTP diphosphatase: VO64_2874.
(4) dUMP => dTMP. dUMP + 5,10-Methylenetetrahydrofolate <=> Dihydrofolate + dTMP (R02101, EC 2.1.1.45). Catalysed by thymidylate synthase: VO64_2702.
(5) dTMP => dTDP. ATP + dTMP <=> ADP + dTDP (R02094, EC 2.7.4.9). Catalysed by dTMP kinase: VO64_1546.
(6) dTDP <=> dTTP. ATP + dTDP <=> ADP + dTTP (R02093, EC 2.7.4.6). Catalysed by nucleoside-diphosphate kinase: VO64_1943.

[Guanine ribonucleotide biosynthesis, IMP => GDP,GTP (module M00050, complete in this genome)]
(1) IMP => Xanthosine 5'-phosphate. IMP + NAD+ + H2O <=> Xanthosine 5'-phosphate + NADH + H+ (R01130, EC 1.1.1.205). Catalysed by IMP dehydrogenase: VO64_1923.
(2) Xanthosine 5'-phosphate => GMP. ATP + Xanthosine 5'-phosphate + Ammonia <=> AMP + Diphosphate + GMP (R01230, EC 6.3.5.2). Catalysed by GMP synthase (glutamine-hydrolysing): VO64_1922. Alternatively: ATP + Xanthosine 5'-phosphate + L-Glutamine + H2O <=> AMP + Diphosphate + GMP + L-Glutamate (R01231, EC 6.3.5.2). Catalysed by GMP synthase (glutamine-hydrolysing): VO64_1922.
(3) GMP <=> GDP. ATP + GMP <=> ADP + GDP (R00332, EC 2.7.4.8). Catalysed by guanylate kinase: VO64_2882.
(4) GDP <=> GTP. ATP + GDP <=> ADP + GTP (R00330, EC 2.7.4.6). Catalysed by nucleoside-diphosphate kinase: VO64_1943.

[Pyrimidine ribonucleotide biosynthesis, UMP => UDP/UTP,CDP/CTP (module M00052, complete in this genome)]
(1) UMP <=> UDP. ATP + UMP <=> ADP + UDP (R00158, EC 2.7.4.22). Catalysed by uridylate kinase: VO64_4431.
(2) UDP <=> UTP. ATP + UDP <=> ADP + UTP (R00156, EC 2.7.4.6). Catalysed by nucleoside-diphosphate kinase: VO64_1943.
(3) UTP => CTP. ATP + UTP + Ammonia <=> ADP + Orthophosphate + CTP (R00571, EC 6.3.4.2). Catalysed by CTP synthase: VO64_4448. Alternatively: ATP + UTP + L-Glutamine + H2O <=> ADP + Orthophosphate + CTP + L-Glutamate (R00573, EC 6.3.4.2). Catalysed by CTP synthase: VO64_4448.
(4) CTP <=> CDP. ATP + CDP <=> ADP + CTP (R00570, EC 2.7.4.6). Catalysed by nucleoside-diphosphate kinase: VO64_1943.

[Adenine ribonucleotide degradation, AMP => Urate (module M00958, complete in this genome)]
(1) AMP => IMP. Reaction R00181. No gene is listed for this step.
(2) IMP => Inosine. IMP + H2O <=> Inosine + Orthophosphate (R01126, EC 3.1.3.5, 3.1.3.-). Catalysed by 5'-nucleotidase: VO64_4821; 5'/3'-nucleotidase: VO64_4460; GMP/IMP 5'-nucleotidase: VO64_3332.
(3) From the substrate of step 1: AMP => Adenosine. AMP + H2O <=> Adenosine + Orthophosphate (R00183, EC 3.1.3.5). Catalysed by 5'-nucleotidase: VO64_4821; 5'/3'-nucleotidase: VO64_4460.
(4) Adenosine => Inosine. Adenosine + H2O <=> Inosine + Ammonia (R01560, EC 3.5.4.4). Catalysed by adenosine deaminase: VO64_3014; purine-nucleoside/S-methyl-5'-thioadenosine phosphorylase / adenosine deaminase: VO64_3780, VO64_3862.
(5) Inosine <=> Hypoxanthine. Inosine + Orthophosphate <=> Hypoxanthine + alpha-D-Ribose 1-phosphate (R01863, EC 2.4.2.1). Catalysed by purine-nucleoside/S-methyl-5'-thioadenosine phosphorylase / adenosine deaminase: VO64_3780, VO64_3862; purine/pyrimidine-nucleoside phosphorylase: VO64_5137.
(6) Hypoxanthine => Xanthine. Hypoxanthine + NAD+ + H2O <=> Xanthine + NADH + H+ (R01768, EC 1.17.1.4). Catalysed by xanthine dehydrogenase YagR molybdenum-binding subunit: VO64_2186; xanthine dehydrogenase YagS FAD-binding subunit: VO64_2187; xanthine dehydrogenase small subunit: VO64_4952; xanthine dehydrogenase large subunit: VO64_4951; xanthine dehydrogenase YagT iron-sulfur-binding subunit: VO64_2188.
(7) Xanthine => Urate. Xanthine + NAD+ + H2O <=> Urate + NADH + H+ (R02103, EC 1.17.1.4). Catalysed by xanthine dehydrogenase YagR molybdenum-binding subunit: VO64_2186; xanthine dehydrogenase YagS FAD-binding subunit: VO64_2187; xanthine dehydrogenase small subunit: VO64_4952; xanthine dehydrogenase large subunit: VO64_4951; xanthine dehydrogenase YagT iron-sulfur-binding subunit: VO64_2188.

[Adenine ribonucleotide biosynthesis, IMP => ADP,ATP (module M00049, complete in this genome)]
(1) IMP => N6-(1,2-Dicarboxyethyl)-AMP. GTP + IMP + L-Aspartate <=> GDP + Orthophosphate + N6-(1,2-Dicarboxyethyl)-AMP (R01135, EC 6.3.4.4). Catalysed by adenylosuccinate synthase: VO64_3601.
(2) N6-(1,2-Dicarboxyethyl)-AMP => AMP. N6-(1,2-Dicarboxyethyl)-AMP <=> Fumarate + AMP (R01083, EC 4.3.2.2). Catalysed by adenylosuccinate lyase: VO64_0903.
(3) AMP <=> ADP. ATP + AMP <=> 2 ADP (R00127, EC 2.7.4.3). Catalysed by adenylate kinase: VO64_4399.
(4) ADP <=> ATP. ATP + NDP <=> ADP + Nucleoside triphosphate (R00331, EC 2.7.4.6). Catalysed by nucleoside-diphosphate kinase: VO64_1943.

[Guanine ribonucleotide degradation, GMP => Urate (module M00959, complete in this genome)]
(1) GMP => Guanosine. GMP + H2O <=> Guanosine + Orthophosphate (R01227, EC 3.1.3.5, 3.1.3.-). Catalysed by 5'-nucleotidase: VO64_4821; 5'/3'-nucleotidase: VO64_4460; GMP/IMP 5'-nucleotidase: VO64_3332.
(2) Guanosine <=> Guanine. Guanosine + Orthophosphate <=> Guanine + alpha-D-Ribose 1-phosphate (R02147, EC 2.4.2.1). Catalysed by purine-nucleoside/S-methyl-5'-thioadenosine phosphorylase / adenosine deaminase: VO64_3780, VO64_3862; purine/pyrimidine-nucleoside phosphorylase: VO64_5137.
(3) Guanine => Xanthine. Guanine + H2O <=> Xanthine + Ammonia (R01676, EC 3.5.4.3). Catalysed by guanine deaminase: VO64_3269, VO64_4949.
(4) Xanthine => Urate. Reaction R02103 (VO64_2186, VO64_2187, VO64_4952, VO64_4951, VO64_2188), as in step 7 of module M00958.

[Further reactions]
- AMP => Adenine. AMP + H2O <=> Adenine + D-Ribose 5-phosphate (R00182, EC 3.2.2.4). Catalysed by AMP nucleosidase: VO64_2261; pyrimidine/purine-5'-nucleotide nucleosidase: VO64_4741.
- Adenine <=> AMP. AMP + Diphosphate <=> Adenine + 5-Phospho-alpha-D-ribose 1-diphosphate (R00190, EC 2.4.2.7). Catalysed by adenine phosphoribosyltransferase: VO64_4968.
- Adenine => Hypoxanthine. Adenine + H2O <=> Hypoxanthine + Ammonia (R01244, EC 3.5.4.2). Catalysed by adenine deaminase: VO64_3742.
- Hypoxanthine => IMP. IMP + Diphosphate <=> Hypoxanthine + 5-Phospho-alpha-D-ribose 1-diphosphate (R01132, EC 2.4.2.8). Catalysed by hypoxanthine phosphoribosyltransferase: VO64_3983.
- dGTP => Deoxyguanosine. dGTP + H2O <=> Deoxyguanosine + Triphosphate (R01856, EC 3.1.5.1). Catalysed by dGTPase: VO64_4852.
- dGMP => Deoxyguanosine. dGMP + H2O <=> Deoxyguanosine + Orthophosphate (R01968, EC 3.1.3.5, 3.1.3.89). Catalysed by 5'-nucleotidase: VO64_4821; 5'/3'-nucleotidase: VO64_4460; 5'-nucleotidase: VO64_4284.
- Guanine => GMP. GMP + Diphosphate <=> Guanine + 5-Phospho-alpha-D-ribose 1-diphosphate (R01229, EC 2.4.2.22, 2.4.2.8). Catalysed by hypoxanthine phosphoribosyltransferase: VO64_3983; xanthine phosphoribosyltransferase: VO64_2853.
- dGMP <=> dGDP. ATP + dGMP <=> ADP + dGDP (R02090, EC 2.7.4.8). Catalysed by guanylate kinase: VO64_2882.
- CMP => Cytosine. CMP + H2O <=> Cytosine + D-Ribose 5-phosphate (R00510, EC 3.2.2.10). Catalysed by pyrimidine/purine-5'-nucleotide nucleosidase: VO64_4741.
- Cytosine => Uracil. Cytosine + H2O <=> Uracil + Ammonia (R00974, EC 3.5.4.1). Catalysed by cytosine/creatinine deaminase: VO64_5292.
- Uracil => UMP. UMP + Diphosphate <=> Uracil + 5-Phospho-alpha-D-ribose 1-diphosphate (R00966, EC 2.4.2.9). Catalysed by uracil phosphoribosyltransferase: VO64_3981; pyrimidine operon attenuation protein / uracil phosphoribosyltransferase: VO64_2643.
- UMP => Uridine. UMP + H2O <=> Uridine + Orthophosphate (R00963, EC 3.1.3.5). Catalysed by 5'-nucleotidase: VO64_4821; 5'/3'-nucleotidase: VO64_4460.
- UMP => Uracil. UMP + H2O <=> Uracil + D-Ribose 5-phosphate (R12955, EC 3.2.2.10). Catalysed by pyrimidine/purine-5'-nucleotide nucleosidase: VO64_4741.
- Uridine <=> Uracil. Uridine + Orthophosphate <=> Uracil + alpha-D-Ribose 1-phosphate (R01876, EC 2.4.2.2). Catalysed by purine/pyrimidine-nucleoside phosphorylase: VO64_5137.
- CMP => Cytidine. CMP + H2O <=> Cytidine + Orthophosphate (R00511, EC 3.1.3.5). Catalysed by 5'-nucleotidase: VO64_4821; 5'/3'-nucleotidase: VO64_4460.
- CMP <=> CDP. ATP + CMP <=> ADP + CDP (R00512, EC 2.7.4.25). Catalysed by CMP/dCMP kinase: VO64_4770.
- Cytidine <=> Cytosine. Cytidine + Orthophosphate <=> Cytosine + alpha-D-Ribose 1-phosphate (R02296, EC 2.4.2.2). Catalysed by purine/pyrimidine-nucleoside phosphorylase: VO64_5137.
- dUMP => dUDP. ATP + dUMP <=> ADP + dUDP (R02098, EC 2.7.4.9). Catalysed by dTMP kinase: VO64_1546.
- dUMP => Deoxyuridine. dUMP + H2O <=> Deoxyuridine + Orthophosphate (R02102, EC 3.1.3.5, 3.1.3.89). Catalysed by 5'-nucleotidase: VO64_4821; 5'/3'-nucleotidase: VO64_4460; 5'-nucleotidase: VO64_4284.
- dCMP => Deoxycytidine. dCMP + H2O <=> Deoxycytidine + Orthophosphate (R01664, EC 3.1.3.5, 3.1.3.89). Catalysed by 5'-nucleotidase: VO64_4821; 5'/3'-nucleotidase: VO64_4460; 5'-nucleotidase: VO64_4284.
- dCMP <=> dCDP. ATP + dCMP <=> ADP + dCDP (R01665, EC 2.7.4.25). Catalysed by CMP/dCMP kinase: VO64_4770.
- dCTP => dUTP. dCTP + H2O <=> dUTP + Ammonia (R02325, EC 3.5.4.13). Catalysed by dCTP deaminase: VO64_4465.
- dTMP => Thymidine. dTMP + H2O <=> Thymidine + Orthophosphate (R01569, EC 3.1.3.5, 3.1.3.89). Catalysed by 5'-nucleotidase: VO64_4821; 5'/3'-nucleotidase: VO64_4460; 5'-nucleotidase: VO64_4284.
- dTMP => Thymine. dTMP + H2O <=> Thymine + 2-Deoxy-D-ribose 1-phosphate (R12956, EC 3.2.2.10). Catalysed by pyrimidine/purine-5'-nucleotide nucleosidase: VO64_4741.
- Thymidine <=> Thymine. Thymidine + Orthophosphate <=> Thymine + 2-Deoxy-D-ribose 1-phosphate (R01570, EC 2.4.2.2). Catalysed by purine/pyrimidine-nucleoside phosphorylase: VO64_5137.
- dTTP => dTMP. dTTP + H2O <=> dTMP + Diphosphate (R11323, EC 3.6.1.9, 3.6.1.-). Catalysed by nucleoside triphosphate diphosphatase: VO64_5032; nucleoside triphosphate pyrophosphatase: VO64_3948.
- Adenosine <=> Adenine. Adenosine + Orthophosphate <=> Adenine + alpha-D-Ribose 1-phosphate (R01561, EC 2.4.2.1). Catalysed by purine-nucleoside/S-methyl-5'-thioadenosine phosphorylase / adenosine deaminase: VO64_3780, VO64_3862; purine/pyrimidine-nucleoside phosphorylase: VO64_5137.
- Xanthine => Xanthosine 5'-phosphate. Xanthosine 5'-phosphate + Diphosphate <=> Xanthine + 5-Phospho-alpha-D-ribose 1-diphosphate (R02142, EC 2.4.2.22, 2.4.2.8). Catalysed by hypoxanthine phosphoribosyltransferase: VO64_3983; xanthine phosphoribosyltransferase: VO64_2853.
- Xanthosine 5'-phosphate => Xanthosine. Xanthosine 5'-phosphate + H2O <=> Xanthosine + Orthophosphate (R02719, EC 3.1.3.5). Catalysed by 5'-nucleotidase: VO64_4821; 5'/3'-nucleotidase: VO64_4460.
- Xanthosine <=> Xanthine. Xanthosine + Orthophosphate <=> Xanthine + alpha-D-Ribose 1-phosphate (R02297, EC 2.4.2.1). Catalysed by purine/pyrimidine-nucleoside phosphorylase: VO64_5137.
- ATP => AMP. ATP + H2O <=> AMP + Diphosphate (R00087, EC 3.6.1.9). Catalysed by nucleoside triphosphate diphosphatase: VO64_5032.
- ATP => dATP. ATP + Formate <=> dATP + CO2 + H2O (R11634, EC 1.1.98.6). Catalysed by ribonucleoside-triphosphate reductase (formate): VO64_5433.
- GTP => GMP. GTP + H2O <=> GMP + Diphosphate (R00426, EC 3.6.1.9). Catalysed by nucleoside triphosphate diphosphatase: VO64_5032.
- GTP => dGTP. GTP + Formate <=> dGTP + CO2 + H2O (R11633, EC 1.1.98.6). Catalysed by ribonucleoside-triphosphate reductase (formate): VO64_5433.
- UTP => UMP. UTP + H2O <=> UMP + Diphosphate (R00662, EC 3.6.1.9, 3.6.1.-). Catalysed by nucleoside triphosphate diphosphatase: VO64_5032; nucleoside triphosphate pyrophosphatase: VO64_3948; UTP pyrophosphatase: VO64_2582.
- UTP => dUTP. UTP + Formate <=> dUTP + CO2 + H2O (R11635, EC 1.1.98.6). Catalysed by ribonucleoside-triphosphate reductase (formate): VO64_5433.
- CTP => CMP. CTP + H2O <=> CMP + Diphosphate (R00515, EC 3.6.1.9, 3.6.1.-). Catalysed by nucleoside triphosphate diphosphatase: VO64_5032; nucleoside triphosphate pyrophosphatase: VO64_3948.
- CTP => dCTP. CTP + Formate <=> dCTP + CO2 + H2O (R11636, EC 1.1.98.6). Catalysed by ribonucleoside-triphosphate reductase (formate): VO64_5433.
- XTP => Xanthosine 5'-phosphate. XTP + H2O <=> Xanthosine 5'-phosphate + Diphosphate (R02720, EC 3.6.1.66). Catalysed by XTP/dITP diphosphohydrolase: VO64_2655, VO64_3013.
- dIDP <=> dITP. ATP + dIDP <=> ADP + dITP (R03530, EC 2.7.4.6). Catalysed by nucleoside-diphosphate kinase: VO64_1943.
- dITP => 2'-Deoxyinosine 5'-phosphate. dITP + H2O <=> 2'-Deoxyinosine 5'-phosphate + Diphosphate (R03531, EC 3.6.1.66). Catalysed by XTP/dITP diphosphohydrolase: VO64_2655, VO64_3013.
- 2'-Deoxyinosine 5'-phosphate => Deoxyinosine. 2'-Deoxyinosine 5'-phosphate + H2O <=> Deoxyinosine + Orthophosphate (R12958, EC 3.1.3.5, 3.1.3.89). Catalysed by 5'-nucleotidase: VO64_4821; 5'/3'-nucleotidase: VO64_4460; 5'-nucleotidase: VO64_4284.
- IDP <=> ITP. ATP + IDP <=> ADP + ITP (R00722, EC 2.7.4.6). Catalysed by nucleoside-diphosphate kinase: VO64_1943.
- dAMP <=> dADP. ATP + dAMP <=> ADP + dADP (R01547, EC 2.7.4.3). Catalysed by adenylate kinase: VO64_4399.
- dAMP => Deoxyadenosine. dAMP + H2O <=> Deoxyadenosine + Orthophosphate (R02088, EC 3.1.3.5, 3.1.3.89). Catalysed by 5'-nucleotidase: VO64_4821; 5'/3'-nucleotidase: VO64_4460; 5'-nucleotidase: VO64_4284.
- Deoxyadenosine => Deoxyinosine. Deoxyadenosine + H2O <=> Deoxyinosine + Ammonia (R02556, EC 3.5.4.4). Catalysed by adenosine deaminase: VO64_3014.

[Modules complete in this genome]
- Adenine ribonucleotide biosynthesis, IMP => ADP,ATP (M00049)
- Guanine ribonucleotide biosynthesis, IMP => GDP,GTP (M00050)
- Pyrimidine ribonucleotide biosynthesis, UMP => UDP/UTP,CDP/CTP (M00052)
- Deoxyribonucleotide biosynthesis, ADP/GDP/CDP/UDP => dATP/dGTP/dCTP/dUTP (M00053)
- Pyrimidine deoxyribonucleotide biosynthesis, UDP => dTTP (M00938)
- Guanine ribonucleotide degradation, GMP => Urate (M00959)
- Adenine ribonucleotide degradation, AMP => Urate (M00958)
